E_rectale_ATCC33656 (cumbof/muODE): reductive acetyl coenzyme A pathway I (homoacetogenic bacteria)
Organism: an organism or community that the file does not name
3 reactions and 2 genes.

1. Formate:tetrahydrofolate ligase (ADP-forming) (rxn00690_c0), EC 6.3.4.3
   ATP + Formate + Tetrahydrofolate => Phosphate + ADP + 10-Formyltetrahydrofolate  (cytosol)
   Genes: NC_012781_1_1731

2. 5,10-Methenyltetrahydrofolate 5-hydrolase(decyclizing) (rxn01211_c0), EC 3.5.4.9
   H2O + 5-10-Methenyltetrahydrofolate <=> H+ + 10-Formyltetrahydrofolate  (cytosol)
   Genes: NC_012781_1_1730

3. 5,10-methylenetetrahydrofolate:NADP+ oxidoreductase (rxn00907_c0), EC 1.5.1.5
   NADP + 5-10-Methylenetetrahydrofolate <=> NADPH + 5-10-Methenyltetrahydrofolate  (cytosol)
   Genes: NC_012781_1_1730

Genes: NC_012781_1_1731, NC_012781_1_1730